One subsystem of Path2Models BMID000000140350, a genome-scale metabolic model of Clavibacter michiganensis subsp. michiganensis (strain NCPPB 382): 3 reactions and 2 genes.
The model assigns no subsystems; reactions are grouped by the KEGG pathway of their KEGG reaction, so a group may be only a fragment of its pathway. Arrows are two-way because the pipeline did not curate directions.

reaction | equation | compartment | EC | gene rule | PMID
Glutathione: 15-HPETE oxidoreductase | 15(S)-HPETE(1-) + 2 glutathione <-> glutathione disulfide(2-) + H2O + 15(S)-HETE(1-) | intracellular | 1.11.1.9 | CMM_1824 | -
Glutathione: 5-HPETE oxidoreductase | 2 glutathione + 5(S)-HPTE <-> glutathione disulfide(2-) + H2O + 5-hydroxy-6E,8Z,11Z,14Z-icosatetraenoate | intracellular | 1.11.1.9 | CMM_1824 | -
(5-Glutamyl)-peptide:amino-acid 5-glutamyltransferase | H(+) + an L-amino acid + leukotriene C4 <-> 5-L-glutamyl amino acid + leukotriene D4 | intracellular | 2.3.2.2 | CMM_1923 | -

Genes: CMM_1824, CMM_1923

Subsystem: Arachidonic acid metabolism